Model Exported from COBRA Toolbox (emilpaulitz/PCM): Fructose and mannose metabolism
Organism: Arabidopsis thaliana
9 reactions and 24 genes.

reaction | equation | compartment | EC | gene rule | PMID
R01015: D-glyceraldehyde-3-phosphate aldose-ketose-isomerase | Glyceraldehyde 3-phosphate <-> Dihydroxyacetone phosphate | chloroplast | 5.3.1.1 | LOC25499344 or lcl_NC_053048.1_prot_XP_013450029.1_4142 | -
R00760: ATP:D-fructose 6-phosphotransferase | Adenosine 5-triphosphate + H+, proton + D-Fructose -> Adenosine 5-diphosphate + D-Fructose 6-phosphate | chloroplast | 2.7.1.1, 2.7.1.4 | AT1G66430 [At1g66430] | -
R00756: ATP:D-fructose-6-phosphate 1-phosphotransferase | Adenosine 5-triphosphate + H+, proton + D-Fructose 6-phosphate -> Adenosine 5-diphosphate + Fructose 1,6-bisphosphate | chloroplast | 2.7.1.11 | LOC11410489 or LOC11423706 or lcl_NC_053049.1_prot_XP_003628914.1_2867 | -
R00772: D-mannose-6-phosphate aldose-ketose-isomerase | 2 H+, proton + D-Mannose 6-phosphate <-> D-Fructose 6-phosphate | chloroplast | 5.3.1.8 | Potri.004G099100 or Potri.017G115500 | -
R01818: D-mannose 6-phosphate 1,6-phosphomutase | 2 H+, proton + D-Mannose 6-phosphate <-> D-Mannose 1-phosphate | chloroplast | 5.4.2.8 | GRMZM2G067908_T02.CDS or GRMZM2G069676_T02.CDS or GRMZM2G067908_T01.CDS or GRMZM2G069676_T03.CDS or GRMZM2G069676_T01.CDS | -
R00885: GTP:alpha-D-mannose-1-phosphate guanylyltransferase | Guanosine triphosphate + H+, proton + D-Mannose 1-phosphate -> Diphosphate, Pyrophosphate + GDP-mannose | chloroplast | 2.7.7.13 | - | -
R00888: GDP-alpha-D-mannose 4,6-hydro-lyase (GDP-4-dehydro-alpha-D-rhamnose-forming); | GDP-mannose -> H2O, water + GDP-4-dehydro-6-deoxy-D-mannose | chloroplast | 4.2.1.47 | Potri.005G116200 or Potri.007G013900 or GMD1 [At5g66280] | -
R05692: GDP-L-fucose:NADP+ 4-oxidoreductase (3,5-epimerizing) | NADPH + H+, proton + GDP-4-dehydro-6-deoxy-D-mannose -> NADP+ + GDP-L-fucose | chloroplast | 1.1.1.271 | A0A7G2DUG9 | -
R00883: GDP:D-mannose-1-phosphate guanylyltransferase | Guanosine diphosphate + H+, proton + D-Mannose 1-phosphate -> Orthophosphate + GDP-mannose | chloroplast | 2.7.7.22 | Potri.008G060100 or Potri.010G198800 or Potri.008G006700 or Potri.006G090300 or Potri.001G355600 or Potri.011G087200 or Potri.017G126100 | -